Enterococcus faecalis ATCC 29212 (maitevs/proyecto_redes): Sphingolipid metabolism
Organism: Enterococcus faecalis ATCC 29212
7 reactions and 11 genes.
The model file names no subsystems; reactions are grouped by the subsystem or pathway that their identifiers have in BiGG, VMH, KEGG or MetaCyc, so a group may be only a fragment of its pathway.

reaction | equation | compartment | EC | gene rule | PMID
NEU21: Sialidase, Cytosol (Neu2) | N-acetylneuraminosyl-D-galactosyl-N-acetyl-D-galactosaminyl-(N-acetylneuraminosyl)-D-galactosyl-D-glucosylceramide dianion + H2O => N-acetylneuraminate + Ganglioside GM1 | cytosol | - | BQ6123_RS04950 or BQ6123_RS00970 or BQ6123_RS00945 or BQ6123_RS02430 or WP_010715114.1 or WP_075578792.1 | -
AGAGGCERH: N-Acetyl-D-galactosaminyl-(N-acetylneuraminyl)-D-galactosyl-D-glucosylceramide Hydrolase | N-Acetyl-D-galactosaminyl-1,4-beta-N-acetylneuraminyl-2,3-alpha-D- galactosyl-1,4-beta-D-glucosylceramide + H2O <=> N-acetylneuraminate + GA2 | cytosol | - | BQ6123_RS00970 or BQ6123_RS04950 or WP_075578792.1 or WP_010715114.1 or BQ6123_RS00945 or BQ6123_RS02430 | -
DGALGCH: (N-Acetylneuraminyl)-D-galactosyl-D-glucosylceramide hydrolase | Beta-D-galactosyl-1,4-beta-D-glucosylceramide + N-acetylneuraminate <=> Alpha-N-acetylneuraminosyl-(2->3)-beta-D-galactosyl-(1->4)-beta-D-glucosylceramide(1-) + H2O | cytosol | - | BQ6123_RS04950 or BQ6123_RS00970 or WP_075578792.1 or BQ6123_RS00945 or BQ6123_RS02430 or WP_010715114.1 | -
NEU23: Sialidase, Cytosol (Neu2) | GT1b + H2O => N-acetylneuraminate + GD1b | cytosol | - | WP_010715114.1 or BQ6123_RS00945 or BQ6123_RS02430 or WP_075578792.1 or BQ6123_RS00970 or BQ6123_RS04950 | -
HMR_0795: Sphingomyelin Phosphodiesterase | H2O + Sphingomyelin betaine => Choline phosphate(1-) + N-acylsphingosine + H+ | cytosol | - | BQ6123_RS10970 or BQ6123_RS12100 | -
BGBGCGH: Beta-D-Galactosyl-1,4-beta-D-glucosylceramide galactohydrolase | Beta-D-galactosyl-1,4-beta-D-glucosylceramide + H2O <=> D-Galactose + D-glucosyl-N-acylsphingosine | cytosol | - | BQ6123_RS03425 or WP_010775899.1 or WP_075578613.1 | -
BGSLGCGH: Beta-D-Galactosyl-1,4-beta-D-glucosylceramide galactohydrolase | Beta-D-galactosyl-1,4-beta-D-glucosylceramide + H2O <=> Beta-D-galactose + D-glucosyl-N-acylsphingosine | cytosol | - | BQ6123_RS03425 or WP_010775899.1 or WP_075578613.1 | -